Pathway: Metabolic pathways - Flavobacterium crocinum (part 2 of 7)
KEGG pathway fcr01100
Organism: Flavobacterium crocinum (Prokaryotes > Bacteria > Bacteroidota > Flavobacterium)
The steps and any description are KEGG's general ones. This genome's genes are matched to them by orthology.

Deoxyribonucleotide biosynthesis, ADP/GDP/CDP/UDP => dATP/dGTP/dCTP/dUTP (module M00053, complete in this genome):
1. ADP <=> dADP. dADP + Thioredoxin disulfide + H2O <=> Thioredoxin + ADP (R02017, EC 1.17.4.1). Catalysed by ribonucleoside-diphosphate reductase alpha chain: HYN56_02670, HYN56_20030; ribonucleoside-diphosphate reductase beta chain: HYN56_02675, HYN56_20035.
2. dADP <=> dATP. ATP + dADP <=> ADP + dATP (R01137, EC 2.7.4.6). Catalysed by nucleoside-diphosphate kinase: HYN56_24525.
3. New starting compound: GDP <=> dGDP. dGDP + Thioredoxin disulfide + H2O <=> GDP + Thioredoxin (R02019, EC 1.17.4.1). Catalysed by ribonucleoside-diphosphate reductase alpha chain: HYN56_02670, HYN56_20030; ribonucleoside-diphosphate reductase beta chain: HYN56_02675, HYN56_20035.
4. dGDP <=> dGTP. ATP + dGDP <=> ADP + dGTP (R01857, EC 2.7.4.6). Catalysed by nucleoside-diphosphate kinase: HYN56_24525.
5. New starting compound: CDP <=> dCDP. dCDP + Thioredoxin disulfide + H2O <=> Thioredoxin + CDP (R02024, EC 1.17.4.1). Catalysed by ribonucleoside-diphosphate reductase alpha chain: HYN56_02670, HYN56_20030; ribonucleoside-diphosphate reductase beta chain: HYN56_02675, HYN56_20035.
6. dCDP <=> dCTP. ATP + dCDP <=> ADP + dCTP (R02326, EC 2.7.4.6). Catalysed by nucleoside-diphosphate kinase: HYN56_24525.
7. New starting compound: UDP <=> dUDP. dUDP + Thioredoxin disulfide + H2O <=> Thioredoxin + UDP (R02018, EC 1.17.4.1). Catalysed by ribonucleoside-diphosphate reductase alpha chain: HYN56_02670, HYN56_20030; ribonucleoside-diphosphate reductase beta chain: HYN56_02675, HYN56_20035.
8. dUDP <=> dUTP. ATP + dUDP <=> ADP + dUTP (R02331, EC 2.7.4.6). Catalysed by nucleoside-diphosphate kinase: HYN56_24525.

Gluconeogenesis, oxaloacetate => fructose-6P (module M00003, complete in this genome):
1. Oxaloacetate <=> Phosphoenolpyruvate. ATP + Oxaloacetate <=> ADP + Phosphoenolpyruvate + CO2 (R00341, EC 4.1.1.49). Catalysed by phosphoenolpyruvate carboxykinase (ATP): pckA (HYN56_07040).
2. Phosphoenolpyruvate <=> 2-Phospho-D-glycerate. 2-Phospho-D-glycerate <=> Phosphoenolpyruvate + H2O (R00658, EC 4.2.1.11). Catalysed by enolase 1/2/3: HYN56_01910.
3. 2-Phospho-D-glycerate <=> 3-Phospho-D-glycerate (R01518, EC 5.4.2.12). Catalysed by 2,3-bisphosphoglycerate-independent phosphoglycerate mutase: HYN56_09250.
4. 3-Phospho-D-glycerate <=> 3-Phospho-D-glyceroyl phosphate. ATP + 3-Phospho-D-glycerate <=> ADP + 3-Phospho-D-glyceroyl phosphate (R01512, EC 2.7.2.3). Catalysed by phosphoglycerate kinase: pgk (HYN56_04905).
5. 3-Phospho-D-glyceroyl phosphate <=> D-Glyceraldehyde 3-phosphate. D-Glyceraldehyde 3-phosphate + Orthophosphate + NAD+ <=> 3-Phospho-D-glyceroyl phosphate + NADH + H+ (R01061, EC 1.2.1.12). Catalysed by glyceraldehyde 3-phosphate dehydrogenase (phosphorylating): HYN56_00085, gap (HYN56_01155), HYN56_19155, gap (HYN56_22125).
6. D-Glyceraldehyde 3-phosphate <=> Glycerone phosphate (R01015, EC 5.3.1.1). Catalysed by triosephosphate isomerase (TIM): HYN56_14515.
7. Glycerone phosphate + D-Glyceraldehyde 3-phosphate <=> D-Fructose 1,6-bisphosphate. D-Fructose 1,6-bisphosphate <=> Glycerone phosphate + D-Glyceraldehyde 3-phosphate (R01068, EC 4.1.2.13). Catalysed by fructose-bisphosphate aldolase, class I: HYN56_04780; fructose-bisphosphate aldolase, class II: HYN56_07590.
8. D-Fructose 1,6-bisphosphate <=> D-Fructose 6-phosphate. D-Fructose 1,6-bisphosphate + H2O <=> D-Fructose 6-phosphate + Orthophosphate (R00762, EC 3.1.3.11). Catalysed by fructose-1,6-bisphosphatase I: HYN56_02730.

Tryptophan biosynthesis, chorismate => tryptophan (module M00023, complete in this genome):
1. Chorismate <=> Anthranilate. Chorismate + Ammonia <=> Anthranilate + Pyruvate + H2O (R00985, EC 4.1.3.27). Catalysed by anthranilate synthase component I: HYN56_24065; anthranilate synthase component II: HYN56_24075. Alternatively: Chorismate + L-Glutamine <=> Anthranilate + Pyruvate + L-Glutamate (R00986, EC 4.1.3.27). Catalysed by anthranilate synthase component I: HYN56_24065; anthranilate synthase component II: HYN56_24075.
2. Anthranilate <=> N-(5-Phospho-D-ribosyl)anthranilate. N-(5-Phospho-D-ribosyl)anthranilate + Diphosphate <=> Anthranilate + 5-Phospho-alpha-D-ribose 1-diphosphate (R01073, EC 2.4.2.18). Catalysed by anthranilate phosphoribosyltransferase: trpD (HYN56_24080).
3. N-(5-Phospho-D-ribosyl)anthranilate <=> 1-(2-Carboxyphenylamino)-1-deoxy-D-ribulose 5-phosphate (R03509, EC 5.3.1.24). Catalysed by phosphoribosylanthranilate isomerase: HYN56_24090.
4. 1-(2-Carboxyphenylamino)-1-deoxy-D-ribulose 5-phosphate <=> Indoleglycerol phosphate. 1-(2-Carboxyphenylamino)-1-deoxy-D-ribulose 5-phosphate <=> Indoleglycerol phosphate + CO2 + H2O (R03508, EC 4.1.1.48). Catalysed by indole-3-glycerol phosphate synthase: HYN56_24085.
5. Indoleglycerol phosphate <=> L-Tryptophan. L-Serine + Indoleglycerol phosphate <=> L-Tryptophan + D-Glyceraldehyde 3-phosphate + H2O (R02722, EC 4.2.1.20). Catalysed by tryptophan synthase alpha chain: HYN56_24105; tryptophan synthase beta chain: trpB (HYN56_24095).

Threonine biosynthesis, aspartate => homoserine => threonine (module M00018, complete in this genome):
1. L-Aspartate <=> 4-Phospho-L-aspartate. Reaction R00480 (HYN56_02740, HYN56_07745, HYN56_14100), as in step 1 of module M00527.
2. 4-Phospho-L-aspartate <=> L-Aspartate 4-semialdehyde. Reaction R02291 (HYN56_06735), as in step 2 of module M00527.
3. L-Aspartate 4-semialdehyde <=> L-Homoserine. L-Homoserine + NAD+ <=> L-Aspartate 4-semialdehyde + NADH + H+ (R01773, EC 1.1.1.3). Catalysed by homoserine dehydrogenase: HYN56_07725; bifunctional aspartokinase / homoserine dehydrogenase 1: HYN56_07745, HYN56_14100. Alternatively: L-Homoserine + NADP+ <=> L-Aspartate 4-semialdehyde + NADPH + H+ (R01775, EC 1.1.1.3). Catalysed by homoserine dehydrogenase: HYN56_07725; bifunctional aspartokinase / homoserine dehydrogenase 1: HYN56_07745, HYN56_14100.
4. L-Homoserine <=> O-Phospho-L-homoserine. ATP + L-Homoserine <=> ADP + O-Phospho-L-homoserine (R01771, EC 2.7.1.39). Catalysed by homoserine kinase: HYN56_14095.
5. O-Phospho-L-homoserine <=> L-Threonine. O-Phospho-L-homoserine + H2O <=> L-Threonine + Orthophosphate (R01466, EC 4.2.3.1). Catalysed by threonine synthase: HYN56_14090.

Lycopene biosynthesis, geranylgeranyl-PP => lycopene (module M00097, complete in this genome):
1. Geranylgeranyl diphosphate <=> Prephytoene diphosphate. 2 Geranylgeranyl diphosphate <=> Diphosphate + Prephytoene diphosphate (R02065, EC 2.5.1.32). Catalysed by 15-cis-phytoene synthase: HYN56_00325.
2. Prephytoene diphosphate <=> 15-cis-Phytoene. Prephytoene diphosphate <=> Diphosphate + 15-cis-Phytoene (R04218, EC 2.5.1.32). Catalysed by 15-cis-phytoene synthase: HYN56_00325.
3. 15-cis-Phytoene <=> 15,9'-dicis-Phytofluene. Reaction R09653. No gene is listed for this step.
4. 15,9'-dicis-Phytofluene <=> 9,15,9'-tricis-zeta-Carotene. Reaction R09654. No gene is listed for this step.
5. 9,15,9'-tricis-zeta-Carotene <=> 9,9'-dicis-zeta-Carotene. Reaction R09655. No gene is listed for this step.
6. 9,9'-dicis-zeta-Carotene <=> 7,9,9'-tricis-Neurosporene. Reaction R09656. No gene is listed for this step.
7. 7,9,9'-tricis-Neurosporene <=> 7,9,7',9'-tetracis-Lycopene. Reaction R09658. No gene is listed for this step.
8. 7,9,7',9'-tetracis-Lycopene <=> Lycopene. Reaction R07512. No gene is listed for this step.
9. From the product of step 2: 15-cis-Phytoene <=> all-trans-Phytofluene. 15-cis-Phytoene + Acceptor <=> all-trans-Phytofluene + Reduced acceptor (R09692, EC 1.3.99.28, 1.3.99.29, 1.3.99.31). Catalysed by phytoene desaturase: HYN56_00320.
10. all-trans-Phytofluene <=> all-trans-zeta-Carotene. all-trans-Phytofluene + Acceptor <=> all-trans-zeta-Carotene + Reduced acceptor (R04787, EC 1.3.99.28, 1.3.99.29, 1.3.99.31). Catalysed by phytoene desaturase: HYN56_00320.
11. all-trans-zeta-Carotene <=> all-trans-Neurosporene. all-trans-zeta-Carotene + Reduced acceptor + Oxygen <=> all-trans-Neurosporene + 2 H2O + Acceptor (R04798, EC 1.3.99.26, 1.3.99.28, 1.3.99.31). Catalysed by phytoene desaturase: HYN56_00320.
12. all-trans-Neurosporene <=> Lycopene. all-trans-Neurosporene + Reduced acceptor + Oxygen <=> Lycopene + Acceptor + 2 H2O (R04800, EC 1.3.99.26, 1.3.99.31). Catalysed by phytoene desaturase: HYN56_00320.

Guanine ribonucleotide biosynthesis, IMP => GDP,GTP (module M00050, complete in this genome):
1. IMP <=> Xanthosine 5'-phosphate. IMP + NAD+ + H2O <=> Xanthosine 5'-phosphate + NADH + H+ (R01130, EC 1.1.1.205). Catalysed by IMP dehydrogenase: HYN56_12250.
2. Xanthosine 5'-phosphate <=> GMP. ATP + Xanthosine 5'-phosphate + Ammonia <=> AMP + Diphosphate + GMP (R01230, EC 6.3.5.2). Catalysed by GMP synthase (glutamine-hydrolysing): HYN56_00785, HYN56_12955. Alternatively: ATP + Xanthosine 5'-phosphate + L-Glutamine + H2O <=> AMP + Diphosphate + GMP + L-Glutamate (R01231, EC 6.3.5.2). Catalysed by GMP synthase (glutamine-hydrolysing): HYN56_00785, HYN56_12955.
3. GMP <=> GDP. ATP + GMP <=> ADP + GDP (R00332, EC 2.7.4.8). Catalysed by guanylate kinase: HYN56_03700.
4. GDP <=> GTP. ATP + GDP <=> ADP + GTP (R00330, EC 2.7.4.6). Catalysed by nucleoside-diphosphate kinase: HYN56_24525.

Pyrimidine ribonucleotide biosynthesis, UMP => UDP/UTP,CDP/CTP (module M00052, complete in this genome):
1. UMP <=> UDP. ATP + UMP <=> ADP + UDP (R00158, EC 2.7.4.22). Catalysed by uridylate kinase: HYN56_02960.
2. UDP <=> UTP. ATP + UDP <=> ADP + UTP (R00156, EC 2.7.4.6). Catalysed by nucleoside-diphosphate kinase: HYN56_24525.
3. UTP <=> CTP. ATP + UTP + Ammonia <=> ADP + Orthophosphate + CTP (R00571, EC 6.3.4.2). Catalysed by CTP synthase: HYN56_13030. Alternatively: ATP + UTP + L-Glutamine + H2O <=> ADP + Orthophosphate + CTP + L-Glutamate (R00573, EC 6.3.4.2). Catalysed by CTP synthase: HYN56_13030.
4. CTP <=> CDP. ATP + CDP <=> ADP + CTP (R00570, EC 2.7.4.6). Catalysed by nucleoside-diphosphate kinase: HYN56_24525.

NAD biosynthesis, aspartate => quinolinate => NAD (module M00115, complete in this genome):
1. L-Aspartate <=> Iminoaspartate. L-Aspartate + Oxygen <=> Iminoaspartate + Hydrogen peroxide (R00481, EC 1.4.3.16). Catalysed by L-aspartate oxidase: nadB (HYN56_18930).
2. Iminoaspartate <=> Quinolinate. Quinolinate + 2 H2O + Orthophosphate <=> Iminoaspartate + Glycerone phosphate (R04292, EC 2.5.1.72). Catalysed by quinolinate synthase: HYN56_18925.
3. Quinolinate <=> Nicotinate D-ribonucleotide. Nicotinate D-ribonucleotide + Diphosphate + CO2 <=> Quinolinate + 5-Phospho-alpha-D-ribose 1-diphosphate (R03348, EC 2.4.2.19). Catalysed by nicotinate-nucleotide pyrophosphorylase (carboxylating): nadC (HYN56_14600).
4. Nicotinate D-ribonucleotide <=> Deamino-NAD+. ATP + Nicotinate D-ribonucleotide <=> Diphosphate + Deamino-NAD+ (R03005, EC 2.7.7.18). Catalysed by nicotinate-nucleotide adenylyltransferase: HYN56_03705.
5. Deamino-NAD+ <=> NAD+. ATP + Deamino-NAD+ + Ammonia <=> AMP + Diphosphate + NAD+ (R00189, EC 6.3.1.5). Catalysed by NAD+ synthase: nadE (HYN56_09400).

Pantothenate biosynthesis, valine/L-aspartate => pantothenate (module M00119, complete in this genome):
1. L-Valine <=> 3-Methyl-2-oxobutanoic acid. Reaction R01214 (HYN56_00740, HYN56_23410), as in step 5 of module M00019.
2. 3-Methyl-2-oxobutanoic acid <=> 2-Dehydropantoate. 5,10-Methylenetetrahydrofolate + 3-Methyl-2-oxobutanoic acid + H2O <=> Tetrahydrofolate + 2-Dehydropantoate (R01226, EC 2.1.2.11). Catalysed by 3-methyl-2-oxobutanoate hydroxymethyltransferase: panB (HYN56_23050).
3. 2-Dehydropantoate <=> (R)-Pantoate. (R)-Pantoate + NADP+ <=> 2-Dehydropantoate + NADPH + H+ (R02472, EC 1.1.1.169). Catalysed by 2-dehydropantoate 2-reductase: HYN56_21775.
4. New starting compound: L-Aspartate <=> beta-Alanine. L-Aspartate <=> beta-Alanine + CO2 (R00489, EC 4.1.1.11). Catalysed by aspartate 1-decarboxylase: HYN56_04100.
5. (R)-Pantoate + beta-Alanine <=> Pantothenate. ATP + (R)-Pantoate + beta-Alanine <=> AMP + Diphosphate + Pantothenate (R02473, EC 6.3.2.1). Catalysed by pantoate--beta-alanine ligase: HYN56_04095.

Coenzyme A biosynthesis, pantothenate => CoA (module M00120, complete in this genome):
1. Pantothenate <=> D-4'-Phosphopantothenate. ATP + Pantothenate <=> ADP + D-4'-Phosphopantothenate (R03018, EC 2.7.1.33). Catalysed by type III pantothenate kinase: HYN56_07320.
2. D-4'-Phosphopantothenate <=> (R)-4'-Phosphopantothenoyl-L-cysteine. CTP + D-4'-Phosphopantothenate + L-Cysteine <=> CMP + Diphosphate + (R)-4'-Phosphopantothenoyl-L-cysteine (R04231, EC 6.3.2.5). Catalysed by phosphopantothenoylcysteine decarboxylase / phosphopantothenate---cysteine ligase: coaBC (HYN56_14720).
3. (R)-4'-Phosphopantothenoyl-L-cysteine <=> Pantetheine 4'-phosphate. (R)-4'-Phosphopantothenoyl-L-cysteine <=> Pantetheine 4'-phosphate + CO2 (R03269, EC 4.1.1.36). Catalysed by phosphopantothenoylcysteine decarboxylase / phosphopantothenate---cysteine ligase: coaBC.
4. Pantetheine 4'-phosphate <=> Dephospho-CoA. ATP + Pantetheine 4'-phosphate <=> Diphosphate + Dephospho-CoA (R03035, EC 2.7.7.3). Catalysed by pantetheine-phosphate adenylyltransferase: HYN56_14285.
5. Dephospho-CoA <=> CoA. ATP + Dephospho-CoA <=> ADP + CoA (R00130, EC 2.7.1.24). Catalysed by dephospho-CoA kinase: HYN56_14750.

Galacturonate degradation, bacteria, galacturonate => pyruvate + glyceraldehyde-3P (module M00631, complete in this genome):
1. D-Galacturonate <=> D-Tagaturonate (R01983, EC 5.3.1.12). Catalysed by glucuronate isomerase: HYN56_20950.
2. D-Tagaturonate <=> D-Altronate. D-Altronate + NAD+ <=> D-Tagaturonate + NADH + H+ (R02555, EC 1.1.1.58). Catalysed by tagaturonate reductase: HYN56_20935.
3. D-Altronate <=> 2-Dehydro-3-deoxy-D-gluconate. D-Altronate <=> 2-Dehydro-3-deoxy-D-gluconate + H2O (R01540, EC 4.2.1.7). Catalysed by altronate hydrolase: HYN56_05685, HYN56_20930.
4. 2-Dehydro-3-deoxy-D-gluconate <=> 2-Dehydro-3-deoxy-6-phospho-D-gluconate. ATP + 2-Dehydro-3-deoxy-D-gluconate <=> ADP + 2-Dehydro-3-deoxy-6-phospho-D-gluconate (R01541, EC 2.7.1.45). Catalysed by 2-dehydro-3-deoxygluconokinase: HYN56_20945.
5. 2-Dehydro-3-deoxy-6-phospho-D-gluconate <=> Pyruvate + D-Glyceraldehyde 3-phosphate. 2-Dehydro-3-deoxy-6-phospho-D-gluconate <=> D-Glyceraldehyde 3-phosphate + Pyruvate (R05605, EC 4.1.2.14). Catalysed by 2-dehydro-3-deoxyphosphogluconate aldolase / (4S)-4-hydroxy-2-oxoglutarate aldolase: HYN56_20660, HYN56_20940.

Adenine ribonucleotide biosynthesis, IMP => ADP,ATP (module M00049, complete in this genome):
1. IMP <=> N6-(1,2-Dicarboxyethyl)-AMP. GTP + IMP + L-Aspartate <=> GDP + Orthophosphate + N6-(1,2-Dicarboxyethyl)-AMP (R01135, EC 6.3.4.4). Catalysed by adenylosuccinate synthase: HYN56_03760, HYN56_12290.
2. N6-(1,2-Dicarboxyethyl)-AMP <=> AMP. N6-(1,2-Dicarboxyethyl)-AMP <=> Fumarate + AMP (R01083, EC 4.3.2.2). Catalysed by adenylosuccinate lyase: HYN56_24745.
3. AMP <=> ADP. ATP + AMP <=> 2 ADP (R00127, EC 2.7.4.3). Catalysed by adenylate kinase: HYN56_02175.
4. ADP <=> ATP. ATP + NDP <=> ADP + Nucleoside triphosphate (R00331, EC 2.7.4.6). Catalysed by nucleoside-diphosphate kinase: HYN56_24525.

CMP-KDO biosynthesis, ribulose-5P => CMP-KDO (module M00063, complete in this genome):
1. D-Ribulose 5-phosphate <=> D-Arabinose 5-phosphate. D-Arabinose 5-phosphate <=> D-Ribulose 5-phosphate (R01530, EC 5.3.1.13). Catalysed by arabinose-5-phosphate isomerase: HYN56_01500.
2. D-Arabinose 5-phosphate <=> 3-Deoxy-D-manno-octulosonate 8-phosphate. 3-Deoxy-D-manno-octulosonate 8-phosphate + Orthophosphate <=> Phosphoenolpyruvate + D-Arabinose 5-phosphate + H2O (R03254, EC 2.5.1.55). Catalysed by 2-dehydro-3-deoxyphosphooctonate aldolase (KDO 8-P synthase): HYN56_14475.
3. 3-Deoxy-D-manno-octulosonate 8-phosphate <=> 3-Deoxy-D-manno-octulosonate. 3-Deoxy-D-manno-octulosonate 8-phosphate + H2O <=> 3-Deoxy-D-manno-octulosonate + Orthophosphate (R03350, EC 3.1.3.45). Catalysed by 3-deoxy-D-manno-octulosonate 8-phosphate phosphatase (KDO 8-P phosphatase): HYN56_18350.
4. 3-Deoxy-D-manno-octulosonate <=> CMP-3-deoxy-D-manno-octulosonate. CTP + 3-Deoxy-D-manno-octulosonate <=> Diphosphate + CMP-3-deoxy-D-manno-octulosonate (R03351, EC 2.7.7.38). Catalysed by 3-deoxy-manno-octulosonate cytidylyltransferase (CMP-KDO synthetase): kdsB (HYN56_21725).

Formaldehyde assimilation, ribulose monophosphate pathway (module M00345, complete in this genome):
1. D-Ribulose 5-phosphate + Formaldehyde <=> D-arabino-Hex-3-ulose 6-phosphate (R05338, EC 4.1.2.43). Catalysed by 3-hexulose-6-phosphate synthase: hxlA (HYN56_16620).
2. D-arabino-Hex-3-ulose 6-phosphate <=> D-Fructose 6-phosphate (R05339, EC 5.3.1.27). Catalysed by 6-phospho-3-hexuloisomerase: hxlB (HYN56_16625).
3. D-Fructose 6-phosphate <=> D-Fructose 1,6-bisphosphate. ATP + D-Fructose 6-phosphate <=> ADP + D-Fructose 1,6-bisphosphate (R00756, EC 2.7.1.11). Catalysed by 6-phosphofructokinase 1: pfkA (HYN56_22130).
4. D-Fructose 1,6-bisphosphate <=> D-Glyceraldehyde 3-phosphate. Reaction R01068 (HYN56_04780, HYN56_07590), as in step 7 of module M00003.

Histidine degradation, histidine => N-formiminoglutamate => glutamate (module M00045, complete in this genome):
1. L-Histidine <=> Urocanate. L-Histidine <=> Urocanate + Ammonia (R01168, EC 4.3.1.3). Catalysed by histidine ammonia-lyase: HYN56_05655, hutH (HYN56_14105).
2. Urocanate <=> 4-Imidazolone-5-propanoate. 4-Imidazolone-5-propanoate <=> Urocanate + H2O (R02914, EC 4.2.1.49). Catalysed by urocanate hydratase: HYN56_10315.
3. 4-Imidazolone-5-propanoate <=> N-Formimino-L-glutamate. 4-Imidazolone-5-propanoate + H2O <=> N-Formimino-L-glutamate (R02288, EC 3.5.2.7). Catalysed by imidazolonepropionase: HYN56_22020.
4. N-Formimino-L-glutamate <=> N-Formyl-L-glutamate. Reaction R02286. No gene is listed for this step.
5. N-Formyl-L-glutamate <=> L-Glutamate. Reaction R00525. No gene is listed for this step.
  Alternative to steps 4-5: N-Formimino-L-glutamate <=> L-Glutamate. N-Formimino-L-glutamate + H2O <=> L-Glutamate + Formamide (R02285, EC 3.5.3.8). Catalysed by formiminoglutamase: HYN56_22030.

Isoleucine biosynthesis, pyruvate => 2-oxobutanoate (module M00535, complete in this genome):
1. Pyruvate <=> (R)-2-Methylmalate. Acetyl-CoA + Pyruvate + H2O <=> (R)-2-Methylmalate + CoA (R07399, EC 2.3.3.21). Catalysed by (R)-citramalate synthase: HYN56_06660.
2. (R)-2-Methylmalate <=> 2-Methylmaleate. (R)-2-Methylmalate <=> 2-Methylmaleate + H2O (R03896, EC 4.2.1.35). Catalysed by 3-isopropylmalate/(R)-2-methylmalate dehydratase large subunit: leuC (HYN56_06670); 3-isopropylmalate/(R)-2-methylmalate dehydratase small subunit: leuD (HYN56_06665).
3. 2-Methylmaleate <=> D-erythro-3-Methylmalate. 2-Methylmaleate + H2O <=> D-erythro-3-Methylmalate (R03898, EC 4.2.1.35). Catalysed by 3-isopropylmalate/(R)-2-methylmalate dehydratase large subunit: leuC; 3-isopropylmalate/(R)-2-methylmalate dehydratase small subunit: leuD.
4. D-erythro-3-Methylmalate <=> 2-Oxobutanoate. 2-Oxobutanoate + CO2 + NADH + H+ <=> D-erythro-3-Methylmalate + NAD+ (R00994, EC 1.1.1.85). Catalysed by 3-isopropylmalate dehydrogenase: leuB (HYN56_06655), leuB (HYN56_17830).

Glycine cleavage system (module M00621, complete in this genome):
1. Glycine + Lipoylprotein <=> [Protein]-S8-aminomethyldihydrolipoyllysine + CO2 (R03425, EC 1.4.4.2). Catalysed by glycine cleavage system P protein (glycine dehydrogenase): gcvP (HYN56_02280).
2. [Protein]-S8-aminomethyldihydrolipoyllysine + Tetrahydrofolate <=> Dihydrolipoylprotein + 5,10-Methylenetetrahydrofolate + Ammonia (R04125, EC 2.1.2.10). Catalysed by glycine cleavage system T protein (aminomethyltransferase): gcvT (HYN56_14025).
3. Dihydrolipoylprotein <=> Lipoylprotein. Dihydrolipoylprotein + NAD+ <=> Lipoylprotein + NADH + H+ (R03815, EC 1.8.1.4). Catalysed by dihydrolipoyl dehydrogenase: lpdA.
4. From the substrate of step 2: Glycine + Tetrahydrofolate <=> Ammonia + 5,10-Methylenetetrahydrofolate. Glycine + Tetrahydrofolate + NAD+ <=> 5,10-Methylenetetrahydrofolate + Ammonia + CO2 + NADH + H+ (R01221, EC 1.4.1.27). Catalysed by glycine cleavage system P protein (glycine dehydrogenase): gcvP; dihydrolipoyl dehydrogenase: lpdA; glycine cleavage system T protein (aminomethyltransferase): gcvT; glycine cleavage system H protein: gcvH (HYN56_08640).

Galactose degradation, Leloir pathway, galactose => alpha-D-glucose-1P (module M00632, complete in this genome):
1. D-Galactose <=> alpha-D-Galactose (R10619, EC 5.1.3.3). Catalysed by aldose 1-epimerase: HYN56_05715, HYN56_05760, HYN56_15520.
2. alpha-D-Galactose <=> alpha-D-Galactose 1-phosphate. ATP + alpha-D-Galactose <=> ADP + alpha-D-Galactose 1-phosphate (R01092, EC 2.7.1.6). Catalysed by galactokinase: galK (HYN56_05710), HYN56_13005.
3. alpha-D-Galactose 1-phosphate + UDP-glucose <=> UDP-alpha-D-galactose + D-Glucose 1-phosphate. UDP-glucose + alpha-D-Galactose 1-phosphate <=> D-Glucose 1-phosphate + UDP-alpha-D-galactose (R00955, EC 2.7.7.12). Catalysed by UDPglucose--hexose-1-phosphate uridylyltransferase: HYN56_05705.
4. UDP-alpha-D-galactose <=> UDP-glucose. UDP-glucose <=> UDP-alpha-D-galactose (R00291, EC 5.1.3.2). Catalysed by UDP-glucose 4-epimerase: HYN56_01755, galE (HYN56_09100).

Leucine biosynthesis, 2-oxoisovalerate => 2-oxoisocaproate (module M00432, complete in this genome):
1. 3-Methyl-2-oxobutanoic acid + Acetyl-CoA <=> alpha-Isopropylmalate. alpha-Isopropylmalate + CoA <=> Acetyl-CoA + 3-Methyl-2-oxobutanoic acid + H2O (R01213, EC 2.3.3.13). Catalysed by 2-isopropylmalate synthase: HYN56_17825.
2. alpha-Isopropylmalate => (2R,3S)-3-Isopropylmalate. alpha-Isopropylmalate <=> 2-Isopropylmaleate + H2O (R03968, EC 4.2.1.33). Catalysed by 3-isopropylmalate/(R)-2-methylmalate dehydratase large subunit: leuC; 3-isopropylmalate/(R)-2-methylmalate dehydratase small subunit: leuD. Then: (2R,3S)-3-Isopropylmalate <=> 2-Isopropylmaleate + H2O (R04001, EC 4.2.1.33). Catalysed by 3-isopropylmalate/(R)-2-methylmalate dehydratase large subunit: leuC; 3-isopropylmalate/(R)-2-methylmalate dehydratase small subunit: leuD.
3. (2R,3S)-3-Isopropylmalate <=> 4-Methyl-2-oxopentanoate. (2R,3S)-3-Isopropylmalate + NAD+ <=> (2S)-2-Isopropyl-3-oxosuccinate + NADH + H+ (R04426, EC 1.1.1.85). Catalysed by 3-isopropylmalate dehydrogenase: leuB. Then: 4-Methyl-2-oxopentanoate + CO2 <=> (2S)-2-Isopropyl-3-oxosuccinate (R01652). Non-enzymatic.

Fatty acid biosynthesis, initiation (module M00082, complete in this genome):
1. Acetyl-CoA <=> Malonyl-CoA. ATP + Acetyl-CoA + HCO3- <=> ADP + Orthophosphate + Malonyl-CoA (R00742, EC 6.4.1.2). Catalysed by acetyl-CoA carboxylase, biotin carboxylase subunit: accC (HYN56_03200); acetyl-CoA carboxylase carboxyl transferase subunit alpha: HYN56_00220; acetyl-CoA carboxylase carboxyl transferase subunit beta: accD (HYN56_07585); acetyl-CoA carboxylase biotin carboxyl carrier protein: HYN56_03205.
2. Malonyl-CoA <=> Malonyl-[acyl-carrier protein]. Malonyl-CoA + Acyl-carrier protein <=> CoA + Malonyl-[acyl-carrier protein] (R01626, EC 2.3.1.39). Catalysed by [acyl-carrier-protein] S-malonyltransferase: fabD (HYN56_09120).
3. From the substrate of step 1: Acetyl-CoA <=> Acetyl-[acyl-carrier protein]. Reaction R01624. No gene is listed for this step.
4. Acetyl-[acyl-carrier protein] + Malonyl-[acyl-carrier protein] <=> Acetoacetyl-[acp]. Reaction R04355 (HYN56_05555, HYN56_05575, HYN56_05640, fabF), as in step 1 of module M00083.
  Alternative to steps 3-4: Acetyl-CoA + Malonyl-[acyl-carrier protein] <=> Acetoacetyl-[acp]. Acetyl-CoA + Malonyl-[acyl-carrier protein] <=> Acetoacetyl-[acp] + CoA + CO2 (R10707, EC 2.3.1.180). Catalysed by 3-oxoacyl-[acyl-carrier-protein] synthase III: HYN56_01305, HYN56_02285, HYN56_03210, HYN56_05620, HYN56_16090.

dTDP-L-Rha biosynthesis, Glc-1P => dTDP-L-Rha (module M00793, complete in this genome):
1. D-Glucose 1-phosphate <=> dTDP-glucose. dTTP + D-Glucose 1-phosphate <=> Diphosphate + dTDP-glucose (R02328, EC 2.7.7.24). Catalysed by glucose-1-phosphate thymidylyltransferase: rfbA (HYN56_01715), HYN56_05425, HYN56_13010.
2. dTDP-glucose <=> dTDP-4-oxo-6-deoxy-D-glucose. dTDP-glucose <=> dTDP-4-oxo-6-deoxy-D-glucose + H2O (R06513, EC 4.2.1.46). Catalysed by dTDP-glucose 4,6-dehydratase: rfbB (HYN56_01840), HYN56_05275.
3. dTDP-4-oxo-6-deoxy-D-glucose <=> dTDP-4-dehydro-beta-L-rhamnose (R06514, EC 5.1.3.13). Catalysed by dTDP-4-dehydrorhamnose 3,5-epimerase: rfbC (HYN56_01725).
4. dTDP-4-dehydro-beta-L-rhamnose <=> dTDP-L-rhamnose. dTDP-L-rhamnose + NADP+ <=> dTDP-4-dehydro-beta-L-rhamnose + NADPH + H+ (R02777, EC 1.1.1.133). Catalysed by dTDP-4-dehydrorhamnose reductase: rfbD (HYN56_01720).

Lipoic acid biosynthesis, plants and bacteria, octanoyl-ACP => dihydrolipoyl-E2/H (module M00881, complete in this genome):
1. Octanoyl-[acp] <=> [Lipoyl-carrier protein E2]-N6-octanoyl-L-lysine. Octanoyl-[acp] + Lipoyl-carrier protein E2 <=> [Lipoyl-carrier protein E2]-N6-octanoyl-L-lysine + Acyl-carrier protein (R12427, EC 2.3.1.181). Catalysed by lipoyl(octanoyl) transferase: HYN56_10385.
2. [Lipoyl-carrier protein E2]-N6-octanoyl-L-lysine <=> Enzyme N6-(dihydrolipoyl)lysine. [Lipoyl-carrier protein E2]-N6-octanoyl-L-lysine + [Fe-S] cluster scaffold protein carrying a [4Fe-4S]2+ cluster + 2 S-Adenosyl-L-methionine + 2 Reduced [2Fe-2S] ferredoxin + 8 H+ <=> Enzyme N6-(dihydrolipoyl)lysine + [Fe-S] cluster scaffold protein + 2 Hydrogen sulfide + 4 Fe2+ + 2 L-Methionine + 2 5'-Deoxyadenosine + 2 Oxidized [2Fe-2S] ferredoxin (R12423, EC 2.8.1.8). Catalysed by lipoyl synthase: lipA (HYN56_01150).
3. From the substrate of step 1: Octanoyl-[acp] <=> [Glycine cleavage system H]-N6-octanoyl-L-lysine. Octanoyl-[acp] + Glycine cleavage system H <=> [Glycine cleavage system H]-N6-octanoyl-L-lysine + Acyl-carrier protein (R12428, EC 2.3.1.181). Catalysed by lipoyl(octanoyl) transferase: HYN56_10385.
4. [Glycine cleavage system H]-N6-octanoyl-L-lysine <=> Dihydrolipoylprotein. [Glycine cleavage system H]-N6-octanoyl-L-lysine + [Fe-S] cluster scaffold protein carrying a [4Fe-4S]2+ cluster + 2 S-Adenosyl-L-methionine + 2 Reduced [2Fe-2S] ferredoxin + 8 H+ <=> Dihydrolipoylprotein + [Fe-S] cluster scaffold protein + 2 Hydrogen sulfide + 4 Fe2+ + 2 L-Methionine + 2 5'-Deoxyadenosine + 2 Oxidized [2Fe-2S] ferredoxin (R12424, EC 2.8.1.8). Catalysed by lipoyl synthase: lipA.

Proline metabolism (module M00972, complete in this genome):
1. L-Ornithine <=> L-Glutamate 5-semialdehyde. L-Ornithine + 2-Oxoglutarate <=> L-Glutamate 5-semialdehyde + L-Glutamate (R00667, EC 2.6.1.13). Catalysed by ornithine--oxo-acid transaminase: rocD (HYN56_22785).
2. L-Glutamate 5-semialdehyde <=> (S)-1-Pyrroline-5-carboxylate. L-Glutamate 5-semialdehyde <=> (S)-1-Pyrroline-5-carboxylate + H2O (R03314). Non-enzymatic.
3. (S)-1-Pyrroline-5-carboxylate <=> L-Proline. L-Proline + NAD+ <=> (S)-1-Pyrroline-5-carboxylate + NADH + H+ (R01248, EC 1.5.1.2). Catalysed by pyrroline-5-carboxylate reductase: proC (HYN56_04205). Alternatively: L-Proline + NADP+ <=> (S)-1-Pyrroline-5-carboxylate + NADPH + H+ (R01251, EC 1.5.1.2). Catalysed by pyrroline-5-carboxylate reductase: proC.
4. L-Proline <=> (S)-1-Pyrroline-5-carboxylate. L-Proline + Quinone <=> (S)-1-Pyrroline-5-carboxylate + Hydroquinone (R01253, EC 1.5.5.2). Catalysed by proline dehydrogenase: HYN56_18045.

UDP-GalNAcA biosynthesis, UDP-GlcNAc => UDP-GalNAcA (module M01036, complete in this genome):
1. UDP-N-acetyl-alpha-D-glucosamine <=> UDP-N-acetyl-2-amino-2-deoxy-D-glucuronate. UDP-N-acetyl-alpha-D-glucosamine + 2 NAD+ + H2O <=> UDP-N-acetyl-2-amino-2-deoxy-D-glucuronate + 2 NADH + 2 H+ (R00421, EC 1.1.1.136). Catalysed by UDP-N-acetyl-D-glucosamine/UDP-N-acetyl-D-galactosamine dehydrogenase: HYN56_01850.
2. UDP-N-acetyl-2-amino-2-deoxy-D-glucuronate <=> UDP-N-acetyl-D-galactosaminuronic acid (R08706, EC 5.1.3.45). Catalysed by UDP-N-acetylglucosamine/UDP-N-acetyl-alpha-D-glucosaminouronate 4-epimerase: HYN56_01865.
3. From the substrate of step 1: UDP-N-acetyl-alpha-D-glucosamine <=> UDP-N-acetyl-D-galactosamine (R00418, EC 5.1.3.7). Catalysed by UDP-N-acetylglucosamine/UDP-N-acetyl-alpha-D-glucosaminouronate 4-epimerase: HYN56_01865.
4. UDP-N-acetyl-D-galactosamine <=> UDP-N-acetyl-D-galactosaminuronic acid. UDP-N-acetyl-D-galactosamine + 2 NAD+ + H2O <=> UDP-N-acetyl-D-galactosaminuronic acid + 2 NADH + 2 H+ (R06894, EC 1.1.1.-). Catalysed by UDP-N-acetyl-D-glucosamine/UDP-N-acetyl-D-galactosamine dehydrogenase: HYN56_01850.

Zeaxanthin biosynthesis, lycopene => beta-carotene => zeaxanthin (module M01045, complete in this genome):
1. Lycopene <=> gamma-Carotene (R05341, EC 5.5.1.19). Catalysed by lycopene beta-cyclase: HYN56_04625.
2. gamma-Carotene <=> beta-Carotene (R03824, EC 5.5.1.19). Catalysed by lycopene beta-cyclase: HYN56_04625.
3. beta-Carotene => beta-Cryptoxanthin. beta-Carotene + 2 Reduced ferredoxin + H+ + Oxygen <=> beta-Cryptoxanthin + 2 Oxidized ferredoxin + H2O (R07558, EC 1.14.15.24). Catalysed by beta-carotene 3-hydroxylase: HYN56_00330.
4. beta-Cryptoxanthin => Zeaxanthin. beta-Cryptoxanthin + 2 Reduced ferredoxin + H+ + Oxygen <=> Zeaxanthin + 2 Oxidized ferredoxin + H2O (R07559, EC 1.14.15.24). Catalysed by beta-carotene 3-hydroxylase: HYN56_00330.

Serine biosynthesis, glycerate-3P => serine (module M00020, complete in this genome):
1. 3-Phospho-D-glycerate <=> 3-Phosphonooxypyruvate. 3-Phospho-D-glycerate + NAD+ <=> 3-Phosphonooxypyruvate + NADH + H+ (R01513, EC 1.1.1.95). Catalysed by D-3-phosphoglycerate dehydrogenase / 2-oxoglutarate reductase: HYN56_04185, HYN56_13390.
2. 3-Phosphonooxypyruvate <=> O-Phospho-L-serine. O-Phospho-L-serine + 2-Oxoglutarate <=> 3-Phosphonooxypyruvate + L-Glutamate (R04173, EC 2.6.1.52). Catalysed by phosphoserine aminotransferase: HYN56_13395.
3. O-Phospho-L-serine <=> L-Serine. O-Phospho-L-serine + H2O <=> L-Serine + Orthophosphate (R00582, EC 3.1.3.3). Catalysed by phosphoserine phosphatase: serB (HYN56_08965).

C10-C20 isoprenoid biosynthesis, bacteria (module M00364, complete in this genome):
1. Dimethylallyl diphosphate + Isopentenyl diphosphate <=> Geranyl diphosphate. Dimethylallyl diphosphate + Isopentenyl diphosphate <=> Diphosphate + Geranyl diphosphate (R01658, EC 2.5.1.1). Catalysed by geranylgeranyl diphosphate synthase, type II: HYN56_06365.
2. Geranyl diphosphate + Isopentenyl diphosphate <=> trans,trans-Farnesyl diphosphate. Geranyl diphosphate + Isopentenyl diphosphate <=> Diphosphate + trans,trans-Farnesyl diphosphate (R02003, EC 2.5.1.10). Catalysed by geranylgeranyl diphosphate synthase, type II: HYN56_06365.
3. trans,trans-Farnesyl diphosphate + Isopentenyl diphosphate <=> Geranylgeranyl diphosphate. trans,trans-Farnesyl diphosphate + Isopentenyl diphosphate <=> Diphosphate + Geranylgeranyl diphosphate (R02061, EC 2.5.1.29). Catalysed by geranylgeranyl diphosphate synthase, type II: HYN56_06365.

Proline biosynthesis, glutamate => proline (module M00015, complete in this genome):
1. L-Glutamate <=> L-Glutamyl 5-phosphate. ATP + L-Glutamate <=> ADP + L-Glutamyl 5-phosphate (R00239, EC 2.7.2.11). Catalysed by glutamate 5-kinase: proB (HYN56_14890).
2. L-Glutamyl 5-phosphate <=> L-Glutamate 5-semialdehyde. L-Glutamate 5-semialdehyde + Orthophosphate + NADP+ <=> L-Glutamyl 5-phosphate + NADPH + H+ (R03313, EC 1.2.1.41). Catalysed by glutamate-5-semialdehyde dehydrogenase: HYN56_14885.
3. L-Glutamate 5-semialdehyde <=> (S)-1-Pyrroline-5-carboxylate. L-Glutamate 5-semialdehyde <=> (S)-1-Pyrroline-5-carboxylate + H2O (R03314). Non-enzymatic.
4. (S)-1-Pyrroline-5-carboxylate <=> L-Proline. Reaction R01251 (proC), as in step 3 of module M00972.

Phosphatidylethanolamine (PE) biosynthesis, PA => PS => PE (module M00093, complete in this genome):
1. Phosphatidate <=> CDP-diacylglycerol. CTP + Phosphatidate <=> Diphosphate + CDP-diacylglycerol (R01799, EC 2.7.7.41). Catalysed by phosphatidate cytidylyltransferase: HYN56_14205.
